Transport in Klebsiella pneumoniae strain KP9724
Subsystem of iYL1228 strain model KP9724, a genome-scale metabolic model of Klebsiella pneumoniae strain KP9724. It holds 19 reactions and 3 genes.

- Acetaldehyde [periplasm] <-> Acetaldehyde [cytosol]. Acetaldehyde reversible transport (periplasm), encoded by KPN_SPONT.
- 4-Amino-4-deoxy-L-arabinose modified core oligosaccharide lipid A [periplasm] -> 4-Amino-4-deoxy-L-arabinose modified core oligosaccharide lipid A [extracellular space]. Arabinose modified core oligosaccharide lipid A transport via vector (periplasm to extracellular), no gene assigned.
- Acetate [periplasm] + H+ [periplasm] <-> Acetate [cytosol] + H+ [cytosol]. Acetate reversible transport via proton symport (periplasm), no gene assigned.
- Acetate [cytosol] + Citrate [extracellular space] -> Acetate [extracellular space] + Citrate [cytosol]. Citrate transport via acetate antiport, encoded by KPN_00055.
- R R 2 3 Butanediol C4H10O2 [cytosol] <-> R R 2 3 Butanediol C4H10O2 [extracellular space]. R R  butanediol transport, no gene assigned.
- ATP C10H12N5O13P3 [cytosol] + Cellobiose [extracellular space] + H2O [cytosol] -> ADP C10H12N5O10P2 [cytosol] + Cellobiose [cytosol] + H+ [cytosol] + Phosphate [cytosol]. Cellobiose transport via ATP transporter, no gene assigned.
- CO2 [periplasm] <-> CO2 [cytosol]. CO2 transporter via diffusion (periplasm), encoded by KPN_SPONT.
- Hydrogen cyanide + Thiosulfate -> H+ + Sulfite + Thiocyanate in the periplasm. Cyanide sulfurtransferase (periplasmic) (EC 2.8.1.1), encoded by ynjE.
- ATP C10H12N5O13P3 [cytosol] + L-Cysteine [periplasm] + H2O [cytosol] -> ADP C10H12N5O10P2 [cytosol] + L-Cysteine [cytosol] + H+ [cytosol] + Phosphate [cytosol]. L-cysteine uptake via ABC system (periplasm) (EC 3.6.3.21), no gene assigned.
- Diacetyl C4H6O2 [cytosol] + H+ [extracellular space] -> Diacetyl C4H6O2 [extracellular space] + H+ [cytosol]. Diacetyl transport out via proton antiport, no gene assigned.
- Ethanol [periplasm] + H+ [periplasm] <-> Ethanol [cytosol] + H+ [cytosol]. Ethanol reversible transport via proton symport (periplasm), no gene assigned.
- ATP C10H12N5O13P3 [cytosol] + Iron (Fe3+) [periplasm] + H2O [cytosol] -> ADP C10H12N5O10P2 [cytosol] + Iron (Fe3+) [cytosol] + H+ [cytosol] + Phosphate [cytosol]. Iron (III) transport via ABC system (periplasm to cytoplasm) (EC 3.6.3.30), no gene assigned.
- Hydrogen [periplasm] <-> Hydrogen [cytosol]. Hydrogen transport diffusion (periplasm), encoded by KPN_SPONT.
- H+ [extracellular space] + Myo-Inositol [extracellular space] <-> H+ [cytosol] + Myo-Inositol [cytosol]. Inositol transport in via proton symport, no gene assigned.
- H2O [cytosol] + NMN C11H14N2O8P [periplasm] -> H+ [cytosol] + Nicotinamide [cytosol] + Alpha-D-Ribose 5-phosphate [cytosol]. NMN transport via NMN glycohydrolase (periplasm) (EC 3.2.2.14), no gene assigned.
- O2 [periplasm] <-> O2 [cytosol]. O2 transport via diffusion (periplasm), encoded by KPN_SPONT.
- H+ [periplasm] + Phenylacetaldehyde [periplasm] <-> H+ [cytosol] + Phenylacetaldehyde [cytosol]. Phenylacetaldehyde reversible transport via proton symport (periplasm), no gene assigned.
- H+ [periplasm] + Pyruvate [periplasm] <-> H+ [cytosol] + Pyruvate [cytosol]. Pyruvate reversible transport via proton symport (periplasm), no gene assigned.
- H+ [periplasm] + Succinate [cytosol] -> H+ [cytosol] + Succinate [periplasm]. Succinate transport out via proton antiport (periplasm), no gene assigned.

Genes: KPN_SPONT, KPN_00055, ynjE